Pseudomonas putida KT2440 (brsynth/rptools): metacyc:glyphosate degradation III
Organism: Pseudomonas putida KT2440
3 reactions and 3 genes.

1. R2778040D, EC 2.7.4.23
   ATP + alpha-D-ribose 1,5-bisphosphate → ADP + 5-phospho-alpha-D-ribose 1-diphosphate  (cytoplasm)
   Genes: Q88EJ3_PSEPK

2. RCB51EE07, EC 2.4.2.7, 2.4.2.8
   adenine + 5-phospho-alpha-D-ribose 1-diphosphate → diphosphate + AMP  (cytoplasm)
   Genes: APT_PSEPK

3. RE97914BB, EC 3.6.1.1
   diphosphate + H2O → H(+) + 2 phosphate  (cytoplasm)
   Genes: IPYR_PSEPK